One subsystem of YH_bin_27_pep (JianfengLiu1/Biohydrogen_GEMs_iMeta), a genome-scale metabolic model of an organism or community that the file does not name: 4 reactions and 5 genes.
The model file names no subsystems; reactions are grouped by the subsystem or pathway that their identifiers have in BiGG, VMH, KEGG or MetaCyc, so a group may be only a fragment of its pathway.

1. Formaldehyde extrusion pump
   Formaldehyde [cytosol] + H+ [periplasm] => Formaldehyde [extracellular space] + H+ [cytosol]
   Genes: YH_bin_27_GM000636

2. Indole transport out via proton antiport  cytosolexternal
   H+ [periplasm] + Indole [cytosol] => H+ [cytosol] + Indole [extracellular space]
   Genes: YH_bin_27_GM001919 or (YH_bin_27_GM001831 and YH_bin_27_GM001832)

3. Indole transport out via proton antiport  periplasmexternal
   H+ [periplasm] + Indole [periplasm] => H+ [cytosol] + Indole [extracellular space]
   Genes: YH_bin_27_GM001919 or (YH_bin_27_GM001831 and YH_bin_27_GM001832)

4. Phenylethanol extrusiont via ABC system
   ATP [cytosol] + H2O [cytosol] + Phenylethyl alcohol [cytosol] => ADP [cytosol] + H+ [cytosol] + Phenylethyl alcohol [extracellular space] + Phosphate [cytosol]
   Genes: YH_bin_27_GM001274

Subsystem: Transport, solvent extrusion